One subsystem of AGORA2 Escherichia coli O104 H4 str 11 4632 C5, a genome-scale metabolic model of Escherichia coli O104 H4 str 11 4632 C5, version 2.01: 86 reactions and 74 genes.

- 2,3-cyclic UMP(1-) + H2O -> 3-UMP(2-) + H+ in the cytosol. 2,3-Cyclic UMP 3-nucleotidohydrolase (EC 3.1.4.16), encoded by EUOG_RS18135.
- 2,3-Cyclic CMP + H2O -> 3-cmp + H+ in the cytosol. 2,3-Cyclic CMP 3-nucleotidohydrolase (EC 3.1.4.16), encoded by EUOG_RS18135.
- 2,3-Cyclic AMP + H2O -> 3-AMP(2-) + H+ in the cytosol. 2,3-Cyclic AMP 3-nucleotidohydrolase (EC 3.1.4.16), encoded by EUOG_RS18135.
- 2,3-Cyclic GMP + H2O -> 3-GMP + H+ in the cytosol. 2,3-Cyclic GMP 3-nucleotidohydrolase (EC 3.1.4.16), encoded by EUOG_RS18135.
- AMP + ATP <-> 2 ADP in the cytosol. Adenylate Kinase (EC 2.7.4.3), encoded by 1068621.3.2204_17.peg.
- AMP + GTP <-> ADP + GDP in the cytosol. Adentylate Kinase (GTP) (EC 2.7.4.10, 2.7.4.4), encoded by 1068621.3.2204_17.peg.
- ATP -> 3,5-cyclic AMP(1-) + Diphosphate in the cytosol. Adenylate Cyclase (EC 4.6.1.1), encoded by (EUOG_RS24470 or WP_000281680.1 or EUOG_RS20365) or (EUOG_RS24470 or WP_000281680.1 or EUOG_RS20365).
- 3,5-cyclic AMP(1-) + H2O -> AMP + H+ in the cytosol. 3, 5-Cyclic-Nucleotide Phosphodiesterase (EC 3.1.4.17, 3.1.4.53), encoded by EUOG_RS24570.
- ADPribose + H2O -> AMP + 2 H+ + alpha-D-Ribose 5-phosphate in the cytosol. ADPribose Diphosphatase (EC 3.6.1.13), encoded by WP_000917117.1 or EUOG_RS24560.
- AMP + H2O -> Adenine + alpha-D-Ribose 5-phosphate in the cytosol. AMP nucleosidase (EC 3.2.2.4), encoded by WP_001060231.1 or EUOG_RS05695.
- Adenine + H2O + H+ -> Hypoxanthine + Ammonium in the cytosol. adenine deaminase (EC 3.5.4.2), encoded by WP_001065695.1 or EUOG_RS21065.
- H2O + Hypoxanthine + NAD+ -> H+ + NADH + Xanthine in the cytosol. hypoxanthine dehydrogenase (EC 1.17.1.4), encoded by EUOG_RS15720 or EUOG_RS01315 or EUOG_RS01310 or EUOG_RS01305.
- phosphate + xanthosine <-> alpha-D-Ribose 1-phosphate + Xanthine in the cytosol. Purine-Nucleoside Phosphorylase (Xanthosine) (EC 2.4.2.-, 2.4.2.1), encoded by EUOG_RS17275 or EUOG_RS03505 or (WP_000224877.1 or WP_000084573.1).
- Adenosine + phosphate <-> Adenine + alpha-D-Ribose 1-phosphate in the cytosol. Purine-Nucleoside Phosphorylase (Adenosine) (EC 2.4.2.1), encoded by EUOG_RS17275 or EUOG_RS03505 or (WP_000084573.1 or WP_000224877.1).
- P(1),P(4)-bis(5-adenosyl) tetraphosphate(4-) + H2O -> 2 ADP + 2 H+ in the cytosol. Ap4A hydrolase (EC 3.6.1.41), encoded by EUOG_RS16965.
- H2O + adenosine 3,5-bismonophosphate(4-) -> AMP + phosphate in the cytosol. 3, 5-Bisphosphate Nucleotidase (EC 3.1.3.7, 3.1.3.97), encoded by EUOG_RS18130.
- 3,5-Cyclic nucleotide + H2O <-> Nucleoside 5-phosphate in the cytosol. 3,5-Cyclic-nucleotide 5-nucleotidohydrolase, encoded by EUOG_RS24570.
- ATP + Cytidine -> ADP + CMP + H+ in the cytosol. ATPcytidine 5-Phosphotransferase (EC 2.7.1.213, 2.7.1.48), encoded by EUOG_RS05205 or WP_001295424.1 or (WP_000808376.1 or EUOG_RS01660).
- Cytidine + GTP -> CMP + GDP + H+ in the cytosol. cytidine kinase (GTP) (EC 2.7.1.213, 2.7.1.48), encoded by EUOG_RS05205 or WP_001295424.1 or (EUOG_RS01660 or WP_000808376.1).
- ATP + CMP <-> ADP + CDP in the cytosol. Cytidylate Kinase (CMP) (EC 2.7.4.14, 2.7.4.25), encoded by EUOG_RS12530 or WP_000125016.1.
- AMP + CTP <-> ADP + CDP in the cytosol. adenylate kinase (CTP), encoded by 1068621.3.2204_17.peg.
- ATP + CDP <-> ADP + CTP in the cytosol. Nucleoside-Diphosphate Kinase (ATP:CDP) (EC 2.7.4.6), encoded by EUOG_RS02970 or WP_000963837.1.
- CTP + H2O + H+ -> Ammonium + UTP in the cytosol. dCTP deaminase (EC 3.5.4.13), encoded by WP_001234767.1 or EUOG_RS05210.
- ATP + Ammonium + UTP -> ADP + CTP + 2 H+ + phosphate in the cytosol. CTP Synthase (NH3) (EC 6.3.4.2), encoded by EUOG_RS01765 or (WP_000207685.1 or EUOG_RS23880).
- CTP + Reduced thioredoxin -> dCTP + H2O + Oxidized thioredoxin in the cytosol. ribonucleoside-triphosphate reductase (CTP) (EC 1.17.4.2), encoded by EUOG_RS18025.
- AMP + dCTP <-> ADP + dCDP in the cytosol. adenylate kinase (dCTP), encoded by 1068621.3.2204_17.peg.
- ATP + dCMP <-> ADP + dCDP in the cytosol. Cytidylate Kinase (dCMP) (EC 2.7.4.13, 2.7.4.14, 2.7.4.25), encoded by EUOG_RS12530 or WP_000125016.1.
- ATP + dCDP <-> ADP + dCTP in the cytosol. Nucleoside-Diphosphate Kinase (ATP:dCDP) (EC 2.7.4.6), encoded by EUOG_RS02970 or WP_000963837.1.
- dCTP + H2O + H+ -> dUTP + Ammonium in the cytosol. dCTP deaminase (EC 3.5.4.13), encoded by EUOG_RS05210 or WP_001234767.1.
- AMP + dUTP <-> ADP + dUDP in the cytosol. adenylate kinase (dUTP), encoded by 1068621.3.2204_17.peg.
- ATP + dUDP <-> ADP + dUTP in the cytosol. Nucleoside-Diphosphate Kinase (ATP:dUDP) (EC 2.7.4.6), encoded by EUOG_RS02970 or WP_000963837.1.
- ATP + dUMP <-> ADP + dUDP in the cytosol. ATP:dUMP Phosphotransferase (EC 3.2.1.18), encoded by WP_001295237.1 or EUOG_RS21455 or EUOG_RS18925.
- Cytidine + UTP -> CMP + H+ + UDP in the cytosol. UTPcytidine 5-phosphotransferase (EC 2.7.1.48), encoded by EUOG_RS05205 or WP_001295424.1 or (EUOG_RS01660 or WP_000808376.1).
- ATP + UDP <-> ADP + UTP in the cytosol. Nucleoside-Diphosphate Kinase (ATP:UDP) (EC 2.7.4.6), encoded by 1068621.3.4705_16.peg.
- Reduced thioredoxin + UTP -> dUTP + H2O + Oxidized thioredoxin in the cytosol. ribonucleoside-triphosphate reductase (UTP) (EC 1.17.4.2), encoded by EUOG_RS18025.
- AMP + UTP <-> ADP + UDP in the cytosol. Uridine triphosphate:AMP phosphotransferase (EC 2.7.4.10), encoded by 1068621.3.2204_17.peg.
- CDP + Reduced thioredoxin -> dCDP + H2O + Oxidized thioredoxin in the cytosol. Ribonucleoside-Diphosphate Reductase (CDP) (EC 1.17.4.1), encoded by EUOG_RS04425 or (EUOG_RS02325 and EUOG_RS02330 and EUOG_RS02320) or EUOG_RS04430.
- ATP + dGMP <-> ADP + dGDP in the cytosol. Deoxyguanylate Kinase (dGMP:ATP) (EC 2.7.4.12, 2.7.4.13, 2.7.4.8), encoded by (EUOG_RS18925 or EUOG_RS21455 or WP_001295237.1) or (WP_001295237.1 or EUOG_RS21455 or EUOG_RS18925).
- AMP + dGTP <-> ADP + dGDP in the cytosol. adenylate kinase (dGTP), encoded by 1068621.3.2204_17.peg.
- ATP + dGDP <-> ADP + dGTP in the cytosol. Nucleoside-Diphosphate Kinase (ATP:dGDP) (EC 2.7.4.6), encoded by EUOG_RS02970 or WP_000963837.1.
- dGTP + H2O -> Deoxyguanosine + triphosphate(5-) in the cytosol. Nucleoside triphosphate tripolyhydrolase (EC 3.1.5.1), encoded by WP_000057094.1.
- AMP + triphosphate(5-) <-> ADP + Diphosphate in the cytosol. adenylate kinase (Inorganic triphosphate) (EC 2.7.4.3), encoded by WP_001220233.1 or EUOG_RS14825.
- ATP + Deoxyuridine -> ADP + dUMP + H+ in the cytosol. Deoxyuridine Kinase (ATP:Deoxyuridine) (EC 2.7.1.145, 2.7.1.21), encoded by (EUOG_RS10320 or WP_000068079.1) or WP_001173673.1.
- dUMP + 5,10-Methylenetetrahydrofolate -> 7,8-Dihydrofolate + dTMP in the cytosol. Thymidylate Synthase (EC 2.1.1.45), encoded by 1068621.3.5012_20.peg.
- ATP + dTMP -> ADP + dTDP in the cytosol. DTMP Kinase (EC 2.7.4.12, 2.7.4.13, 2.7.4.9), encoded by WP_001257000.1 or EUOG_RS10900.
- AMP + dTTP <-> ADP + dTDP in the cytosol. adenylate kinase (dTTP), encoded by 1068621.3.2204_17.peg.
- ATP + dTDP <-> ADP + dTTP in the cytosol. Nucleoside-Diphosphate Kinase (ATP:dTDP) (EC 2.7.4.6), encoded by EUOG_RS02970 or WP_000963837.1.
- Deoxyuridine + phosphate <-> 2-Deoxy-D-ribose 1-phosphate + uracil in the cytosol. Deoxyuridine Phosphorylase (EC 2.4.2.1, 2.4.2.2, 2.4.2.3, 2.4.2.4), encoded by EUOG_RS17275 or (WP_000084573.1 or WP_000224877.1).
- Guanosine 3-diphosphate 5-triphosphate + H2O -> H+ + phosphate + Guanosine 3,5-bis(diphosphate) in the cytosol. guanosine-5-triphosphate,3-diphosphate diphosphatase (EC 3.6.1.40), encoded by EUOG_RS20505 or WP_001384924.1.
- H2O + Guanosine 3,5-bis(diphosphate) -> GDP + Diphosphate in the cytosol. guanosine-3,5-bis(diphosphate) 3-diphosphatase (EC 3.1.7.2), encoded by EUOG_RS21445 or EUOG_RS01745.
- H2O + Inosine -> Hypoxanthine + D-ribose in the cytosol. Inosine hydrolase (EC 3.2.2.8), encoded by EUOG_RS17065 or EUOG_RS04755.
- ATP + GDP <-> ADP + GTP in the cytosol. Nucleoside-Diphosphate Kinase (ATP:GDP) (EC 2.7.4.6), encoded by EUOG_RS02970 or WP_000963837.1.
- ATP + dIDP <-> ADP + dITP(4-) in the cytosol. Nucleoside-Diphosphate Kinase (ATP:DIDP) (EC 2.7.4.6), encoded by WP_000963837.1.
- ATP + Nucleoside phosphate <-> ADP + Nucleoside diphosphate in the cytosol. ATP:nucleoside-phosphate phosphotransferase, encoded by WP_001295237.1 or EUOG_RS21455 or EUOG_RS18925.
- dAMP(2-) + H2O -> 2-deoxyadenosine + phosphate in the cytosol. 5-Nucleotidase (dAMP) (EC 3.1.3.5, 3.1.3.89), encoded by EUOG_RS14795.
- 2-deoxyadenosine + H2O + H+ -> Deoxyinosine + Ammonium in the cytosol. Deoxyadenosine Deaminase (EC 3.5.4.4), encoded by WP_000567490.1 or EUOG_RS08095.
- AMP + H2O -> Adenosine + phosphate in the cytosol. 5-Nucleotidase (AMP) (EC 3.1.3.5), encoded by EUOG_RS14795.
- Adenosine + ATP -> ADP + AMP + H+ in the cytosol. Adenosine Kinase (EC 2.7.1.20, 2.7.1.74), encoded by WP_001269527.1 or EUOG_RS16715.
- dGMP + H2O -> Deoxyguanosine + phosphate in the cytosol. 5-Nucleotidase (dGMP) (EC 3.1.3.5, 3.1.3.89), encoded by EUOG_RS14795.
- 3,5-cyclic GMP(1-) + H2O -> GMP + H+ in the cytosol. 3, 5-Cyclic-Nucleotide Phosphodiesterase (EC 3.1.4.17, 3.1.4.35), encoded by EUOG_RS24570.
- ATP + GMP <-> ADP + GDP in the cytosol. Guanylate Kinase (GMP:ATP) (EC 2.7.4.8), encoded by (WP_001295237.1 or EUOG_RS18925 or EUOG_RS21455) or (EUOG_RS21455 or EUOG_RS18925 or WP_001295237.1).
- dATP + GMP <-> dADP + GDP in the cytosol. guanylate kinase (GMPdATP) (EC 2.7.4.8), encoded by EUOG_RS18925 or EUOG_RS21455 or WP_001295237.1.
- AMP + dATP <-> ADP + dADP in the cytosol. adenylate kinase (dATP), encoded by 1068621.3.2204_17.peg.
- ATP + dADP <-> ADP + dATP in the cytosol. Nucleoside-Diphosphate Kinase (ATP:dADP) (EC 2.7.4.6), encoded by EUOG_RS02970 or WP_000963837.1.
- ATP + dAMP(2-) <-> ADP + dADP in the cytosol. ATP:AMP Phosphotransferase Ec:2.7.4.11, encoded by EUOG_RS14825 or WP_001220233.1.
- GMP + 2 H+ + NADPH -> IMP + NADP+ + Ammonium in the cytosol. GMP Reductase (EC 1.7.1.7), encoded by 1068621.3.1803.peg.
- L-aspartate + GTP + IMP -> N6-(1,2-Dicarboxyethyl)-AMP + GDP + 2 H+ + phosphate in the cytosol. Adenylosuccinate Synthase (EC 6.3.4.4), encoded by 1068621.3.1440.peg.
- H2O + IMP + NAD+ -> H+ + NADH + Xanthosine 5-phosphate in the cytosol. IMP Dehydrogenase (EC 1.1.1.205), encoded by 1068621.3.4693_19.peg.
- ATP + L-glutamine + H2O + Xanthosine 5-phosphate -> AMP + L-glutamate + GMP + 2 H+ + Diphosphate in the cytosol. GMP Synthase (EC 6.3.5.2), encoded by 1068621.3.4694_17.peg.
- GMP + H2O -> Guanosine + phosphate in the cytosol. 5-Nucleotidase (GMP) (EC 3.1.3.5), encoded by EUOG_RS14795.
- Guanosine + H2O -> Guanine + D-ribose in the cytosol. Guanosine ribohydrolase (EC 3.2.2.1), encoded by EUOG_RS17065 or EUOG_RS04755.
- ATP + Guanosine -> ADP + GMP + H+ in the cytosol. guanosine kinase (EC 2.7.1.73), encoded by EUOG_RS14810.
- Guanosine + H2O + H+ <-> Ammonium + xanthosine in the cytosol. Guanosine Aminohydrolase (EC 3.5.4.15), encoded by EUOG_RS05395.
- H2O + xanthosine -> D-ribose + Xanthine in the cytosol. Xanthosine hydrolase (EC 3.2.2.8), encoded by EUOG_RS04755 or EUOG_RS17065.
- H2O + Xanthosine 5-phosphate -> phosphate + xanthosine in the cytosol. 5-Nucleotidase (XMP) (EC 3.1.3.5), encoded by EUOG_RS14795.
- ADP + Reduced thioredoxin -> dADP + H2O + Oxidized thioredoxin in the cytosol. Ribonucleoside-Diphosphate Reductase (ADP) (EC 1.17.4.1), encoded by EUOG_RS04425 or (EUOG_RS02325 and EUOG_RS02320 and EUOG_RS02330) or EUOG_RS04430.
- GDP + Reduced thioredoxin -> dGDP + H2O + Oxidized thioredoxin in the cytosol. Ribonucleoside-Diphosphate Reductase (GDP) (EC 1.17.4.1), encoded by EUOG_RS04425 or (EUOG_RS02325 and EUOG_RS02320 and EUOG_RS02330) or EUOG_RS04430.
- Reduced thioredoxin + UDP -> dUDP + H2O + Oxidized thioredoxin in the cytosol. Ribonucleoside-Diphosphate Reductase (UDP) (EC 1.17.4.1), encoded by EUOG_RS04425 or (EUOG_RS02330 and EUOG_RS02320 and EUOG_RS02325) or EUOG_RS04430.
- ATP + Reduced thioredoxin -> dATP + H2O + Oxidized thioredoxin in the cytosol. ribonucleoside-triphosphate reductase (ATP) (EC 1.17.4.2), encoded by EUOG_RS18025.
- GTP + Reduced thioredoxin -> dGTP + H2O + Oxidized thioredoxin in the cytosol. ribonucleoside-triphosphate reductase (GTP) (EC 1.17.4.2), encoded by EUOG_RS18025.
- ATP + H+ + sulfate -> 5-adenylyl sulfate(2-) + Diphosphate in the cytosol. Sulfate Adenylyltransferase (EC 2.7.7.4), encoded by 1068621.3.4926_9.peg or 1068621.3.4927_10.peg.
- 5-adenylyl sulfate(2-) + ATP -> ADP + H+ + Phosphoadenosine phosphosulfate in the cytosol. Adenylyl-Sulfate Kinase (EC 2.7.1.25), encoded by 1068621.3.4925.peg.
- ATP + Thymidine -> ADP + dTMP + H+ in the cytosol. Thymidine Kinase (ATP:Thymidine) (EC 2.7.1.145, 2.7.1.21), encoded by (WP_000068079.1 or EUOG_RS10320) or WP_001173673.1.
- ATP + UMP <-> ADP + UDP in the cytosol. UMP Kinase (EC 2.7.4.14, 2.7.4.22, 2.7.4.4), encoded by (WP_001220233.1 or EUOG_RS14825) or (EUOG_RS18925 or EUOG_RS21455 or WP_001295237.1).
- Cytidine + ITP(3-) -> CMP + H+ + IDP(3-) in the cytosol. ITPcytidine 5-phosphotransferase (EC 2.7.4.14), encoded by (EUOG_RS12530 or WP_000125016.1) or (EUOG_RS01660 or WP_000808376.1).
- ATP + IDP(3-) <-> ADP + ITP(3-) in the cytosol. Nucleoside-Diphosphate Kinase (ATP:IDP) (EC 2.7.4.6), encoded by EUOG_RS02970 or WP_000963837.1.

Subsystem: Nucleotide interconversion